Cardiolipin Biosynthesis CL(22:6(4Z,7Z,10Z,13Z,16Z,19Z)/20:4(5Z,8Z,11Z,14Z)/22:5(4Z,7Z,10Z,13Z,16Z)/18:1(9Z)) (SMP0251354)

Organism: Homo sapiens
Category: Metabolite Pathway / Metabolic

Summary
Cardiolipin (CL) is an important component of the inner mitochondrial membrane where it constitutes about 20% of the total lipid composition. It is essential for the optimal function of numerous enzymes that are involved in mitochondrial energy metabolism (Wikipedia). Cardiolipin biosynthesis occurs mainly in the mitochondria, but there also exists an alternative synthesis route for CDP-diacylglycerol that takes place in the endoplasmic reticulum. This second route may supplement this pathway. All membrane-localized enzymes are coloured dark green in the image. First, dihydroxyacetone phosphate (or glycerone phosphate) from glycolysis is used by the cytosolic enzyme glycerol-3-phosphate dehydrogenase [NAD(+)] to synthesize sn-glycerol 3-phosphate. Second, the mitochondrial outer membrane enzyme glycerol-3-phosphate acyltransferase esterifies an acyl-group to the sn-1 position of sn-glycerol 3-phosphate to form 1-acyl-sn-glycerol 3-phosphate (lysophosphatidic acid or LPA). Third, the enzyme 1-acyl-sn-glycerol-3-phosphate acyltransferase converts LPA into phosphatidic acid (PA or 1,2-diacyl-sn-glycerol 3-phosphate) by esterifying an acyl-group to the sn-2 position of the glycerol backbone. PA is then transferred to the inner mitochondrial membrane to continue cardiolipin synthesis. Fourth, magnesium-dependent phosphatidate cytidylyltransferase catalyzes the conversion of PA into CDP-diacylglycerol. Fifth, CDP-diacylglycerol--glycerol-3-phosphate 3-phosphatidyltransferase synthesizes phosphatidylglycerophosphate (PGP). Sixth, phosphatidylglycerophosphatase and protein-tyrosine phosphatase dephosphorylates PGP to form phosphatidylglycerol (PG). Last, cardiolipin synthase catalyzes the synthesis of cardiolipin by transferring a phosphatidyl group from a second CDP-diacylglycerol to PG. It requires a divalent metal cation cofactor.

Reactions among these elements
1. Dihydroxyacetone phosphate + NADH => Glycerol 3-phosphate + NAD; enzyme: Glycerol-3-phosphate dehydrogenase [NAD(+)], cytoplasmic (GPD1)
2. Docosahexaenoyl-CoA + Glycerol 3-phosphate => Coenzyme A + LysoPA(22:6(4Z,7Z,10Z,13Z,16Z,19Z)/0:0); enzyme: Glycerol-3-phosphate acyltransferase (GPAM)
3. LysoPA(22:6(4Z,7Z,10Z,13Z,16Z,19Z)/0:0) + Arachidonyl-CoA => PA(22:6(4Z,7Z,10Z,13Z,16Z,19Z)/20:4(5Z,8Z,11Z,14Z)) + Coenzyme A; enzyme: 1-Acyl-sn-glycerol-3-phosphate acyltransferase epsilon (AGPAT5)
4. Cytidine triphosphate + PA(22:6(4Z,7Z,10Z,13Z,16Z,19Z)/20:4(5Z,8Z,11Z,14Z)) => Pyrophosphate + CDP-DG(22:6(4Z,7Z,10Z,13Z,16Z,19Z)/20:4(5Z,8Z,11Z,14Z)); enzyme: Phosphatidate cytidylyltransferase 2 (CDS2)
5. CDP-DG(22:6(4Z,7Z,10Z,13Z,16Z,19Z)/20:4(5Z,8Z,11Z,14Z)) + Glycerol 3-phosphate => PGP(22:6(4Z,7Z,10Z,13Z,16Z,19Z)/20:4(5Z,8Z,11Z,14Z)) + Cytidine monophosphate; enzyme: CDP-diacylglycerol--glycerol-3-phosphate 3-phosphatidyltransferase, mitochondrial (PGS1)

Proteins
Glycerol-3-phosphate dehydrogenase [NAD(+)], cytoplasmic (GPD1, P21695); 1-Acyl-sn-glycerol-3-phosphate acyltransferase epsilon (AGPAT5, Q9NUQ2); Phosphatidate cytidylyltransferase 2 (CDS2, O95674); CDP-diacylglycerol--glycerol-3-phosphate 3-phosphatidyltransferase, mitochondrial (PGS1, Q32NB8); Phosphatidylglycerophosphatase and protein-tyrosine phosphatase 1 (PTPMT1, Q8WUK0); Cardiolipin synthase (CRLS1, Q9UJA2); Glycerol-3-phosphate acyltransferase

Genes in the diagram
GPAM

Metabolites
Arachidonyl-CoA; CDP-DG(22:5(4Z,7Z,10Z,13Z,16Z)/18:1(9Z)); CDP-DG(22:6(4Z,7Z,10Z,13Z,16Z,19Z)/20:4(5Z,8Z,11Z,14Z)); Coenzyme A; Cytidine monophosphate; Cytidine triphosphate; Dihydroxyacetone phosphate; Docosahexaenoyl-CoA; Glycerol 3-phosphate; Hydrogen Ion; LysoPA(22:6(4Z,7Z,10Z,13Z,16Z,19Z)/0:0); NAD; NADH; PA(22:6(4Z,7Z,10Z,13Z,16Z,19Z)/20:4(5Z,8Z,11Z,14Z)); PG(16:0/16:0); PGP(22:6(4Z,7Z,10Z,13Z,16Z,19Z)/20:4(5Z,8Z,11Z,14Z)); Phosphate; Pyrophosphate; Water

References
PMID 16678169, PMID 21173190, PMID 22409430, PMID 18238778, PMID 16460752, PMID 24549054, PMID 7772607, PMID 14702039, PMID 17974005